Lipopolysaccharide biosynthesis in Lactobacillus delbrueckii
Subsystem of Lactobacillus_delbrueckii_subsp_bulgaricus_ATCC_BAA_365 (opencobra/cobratoolbox), a genome-scale metabolic model of Lactobacillus delbrueckii. It holds 3 reactions and 3 genes.

reaction | equation | compartment | EC | gene rule | PMID
GLCTR3: glucosyltransferase III (LPS core synthesis) | UDPglucose + glucosyl-galactosyl-glucosyl-inner core oligosaccharide lipid A -> H+ + UDP + glucosyl-glucosyl-galactosyl-glucosyl-inner core oligosaccharide lipid A | cytosol | - | 321956.5.peg.94 | -
GLCTR4r: Glucosyltransferase IV, reversible | phosphate + Sucrose <-> D-Glucose 1-phosphate + D-Fructose | cytosol | - | 321956.5.peg.51 | -
TDPDRRr: dTDP-4-dehydrorhamnose reductase, reversible | H+ + NADPH + dTDP-4-dehydro-6-deoxy-L-mannose(2-) <-> NADP+ + dTDP-L-rhamnose | cytosol | - | 321956.5.peg.1546 | -

Genes: 321956.5.peg.94, 321956.5.peg.51, 321956.5.peg.1546